Reactions with no subsystem in Lactiplantibacillus plantarum (part 2 of 2)
Subsystem of Lactobacillus plantarum strain Nizo2264 (Tjmoutinho/Lactobacillus), a genome-scale metabolic model of Lactiplantibacillus plantarum. It holds 293 reactions and 244 genes.

reaction | equation | compartment | EC | gene rule | PMID
rxn05379_c: 12-methyl-tetra-decanoyl-ACP:malonyl-[acyl-carrier-protein] C-acyltransferase (decarboxylating) | Malonyl-acyl-carrierprotein- + 12-methyl-tetra-decanoyl-ACP => CO2 + ACP + 14-methyl-3-oxo-hexa-decanoyl-ACP | cytosol | 2.3.1.0 | (1590_._238_._peg_._1043 or 1590_._238_._peg_._578) and 1590_._238_._peg_._1039 | -
rxn05380_c: 14-methyl-3-oxo-hexa-decanoyl-ACP:NADP+ oxidoreductase | NADPH + H+ + 14-methyl-3-oxo-hexa-decanoyl-ACP => NADP + 14-methyl-3-hydroxy-hexa-decanoyl-ACP | cytosol | 1.1.1.0 | - | -
rxn05381_c: 14-methyl-3-hydroxy-hexa-decanoyl-ACP hydro-lyase | 14-methyl-3-hydroxy-hexa-decanoyl-ACP => H2O + 14-methyl-trans-hexa-dec-2-enoyl-ACP | cytosol | 4.2.1.0 | - | -
rxn05438_c: 14-methyl-trans-hexa-dec-2-enoyl-ACP:NAD+ oxidoreductase (A-specific) | NADH + H+ + 14-methyl-trans-hexa-dec-2-enoyl-ACP => NAD + 14-methyl-hexa-decanoyl-ACP | cytosol | 1.3.1.0 | 1590_._238_._peg_._1033 | -
rxn13783_c: DNA replication | => DNA replication | cytosol | - | 1590_._238_._peg_._1075 and 1590_._238_._peg_._1091 and 1590_._238_._peg_._1184 and 1590_._238_._peg_._123 and 1590_._238_._peg_._124 and 1590_._238_._peg_._132 and 1590_._238_._peg_._1385 and 1590_._238_._peg_._1387 and 1590_._238_._peg_._1388 and 1590_._238_._peg_._1391 and 1590_._238_._peg_._1392 and 1590_._238_._peg_._156 and 1590_._238_._peg_._165 and 1590_._238_._peg_._166 and 1590_._238_._peg_._173 and 1590_._238_._peg_._2282 and 1590_._238_._peg_._355 and 1590_._238_._peg_._621 and 1590_._238_._peg_._628 | -
rxn03046_c: ATP:guanidinoethyyl-methyl-phosphate phosphotransferase | ATP + Guanidinoethyl methyl phosphate <=> ADP + H+ + N'-Phosphoguanidinoethyl methyl phosphate | cytosol | 2.7.3.7 | 1590_._238_._peg_._2902 | -
rxn00771_c: ATP:D-ribose-5-phosphate 1-phosphotransferase | ATP + H+ + ribose-5-phosphate <=> ADP + Ribose 1,5-bisphosphate | cytosol | 2.7.1.18 | 1590_._238_._peg_._938 | -
rxn10225_c: isohexadecanoyl-phosphatidate cytidylyltransferase | CTP + 1,2-diisohexadecanoyl-sn-glycerol 3-phosphate <=> PPi + H+ + CDP-1,2-diisohexadecanoylglycerol | cytosol | 2.7.7.41 | 1590_._238_._peg_._283 | -
rxn03463_c: rxn03463 | CMP-N-acetylneuraminate + GT1a <=> CMP + H+ + GQ1 | cytosol | 2.4.99.8 | 1590_._238_._peg_._1103 | -
rxn03465_c: Acylneuraminyl hydrolase | Neu5Ac + GT1b <=> H2O + GQ1 | cytosol | 3.2.1.18 | 1590_._238_._peg_._1441 | -
rxn00816_c: Lactose galactohydrolase | H2O + LACT <=> D-Glucose + Galactose | cytosol | 3.2.1.108, 3.2.1.23 | 1590_._238_._peg_._1540 or 1590_._238_._peg_._1554 or 1590_._238_._peg_._1539 or 1590_._238_._peg_._1554 | -
rxn08934_c: Maltodextrin glucosidase (maltopentaose) | H2O + Maltopentaose <=> D-Glucose + Maltotetraose | cytosol | - | 1590_._238_._peg_._1442 or 1590_._238_._peg_._2708 or 1590_._238_._peg_._2723 or 1590_._238_._peg_._2727 | -
rxn08935_c: Maltodextrin glucosidase (maltohexaose) | H2O + Maltohexaose <=> D-Glucose + Maltopentaose | cytosol | - | 1590_._238_._peg_._1442 or 1590_._238_._peg_._2708 or 1590_._238_._peg_._2723 or 1590_._238_._peg_._2727 | -
rxn08933_c: Maltodextrin glucosidase (maltotetraose) | H2O + Maltotetraose <=> D-Glucose + Amylotriose | cytosol | - | 1590_._238_._peg_._1442 or 1590_._238_._peg_._2708 or 1590_._238_._peg_._2723 or 1590_._238_._peg_._2727 | -
rxn00223_c: D-glucose aldose-ketose-isomerase | D-Glucose <=> D-Fructose | cytosol | 5.3.1.5 | 1590_._238_._peg_._2020 | -
rxn00547_c: ATP:D-fructose 6-phosphotransferase | ATP + D-Fructose <=> ADP + H+ + D-fructose-6-phosphate | cytosol | 2.7.1.1, 2.7.1.4 | 1590_._238_._peg_._1434 or 1590_._238_._peg_._2718 | -
rxn00557_c: ITP:D-fructose-6-phosphate 1-phosphotransferase | ITP + D-fructose-6-phosphate <=> H+ + IDP + D-fructose-1,6-bisphosphate | cytosol | 2.7.1.11 | 1590_._238_._peg_._1329 or 1590_._238_._peg_._2386 | -
rxn00556_c: UTP:D-fructose-6-phosphate 1-phosphotransferase | UTP + D-fructose-6-phosphate <=> UDP + H+ + D-fructose-1,6-bisphosphate | cytosol | 2.7.1.11 | 1590_._238_._peg_._1329 or 1590_._238_._peg_._2386 | -
rxn04043_c: ADP:D-fructose-6-phosphate 1-phosphotransferase | ADP + D-fructose-6-phosphate <=> AMP + 2 H+ + D-fructose-1,6-bisphosphate | cytosol | 2.7.1.146 | 1590_._238_._peg_._1416 or 1590_._238_._peg_._962 | -
rxn00554_c: CTP:D-fructose-6-phosphate 1-phosphotransferase | CTP + D-fructose-6-phosphate <=> H+ + CDP + D-fructose-1,6-bisphosphate | cytosol | 2.7.1.11 | 1590_._238_._peg_._1329 or 1590_._238_._peg_._2386 | -
rxn00546_c: D-Mannitol-1-phosphate:NAD+ 5-oxidoreductase | NAD + D-mannitol-1-phosphate <=> NADH + H+ + D-fructose-6-phosphate | cytosol | 1.1.1.17 | 1590_._238_._peg_._2761 or 1590_._238_._peg_._2761 | -
rxn00559_c: D-mannose-6-phosphate aldose-ketose-isomerase | D-mannose-6-phosphate <=> D-fructose-6-phosphate | cytosol | 5.3.1.8 | 1590_._238_._peg_._935 | -
rxn00558_c: D-glucose-6-phosphate aldose-ketose-isomerase | D-glucose-6-phosphate <=> D-fructose-6-phosphate | cytosol | 5.3.1.9 | 1590_._238_._peg_._2020 | -
rxn08936_c: Maltodextrin glucosidase (maltoheptaose) | H2O + Maltoheptaose <=> D-Glucose + Maltohexaose | cytosol | - | 1590_._238_._peg_._1442 or 1590_._238_._peg_._2708 or 1590_._238_._peg_._2723 or 1590_._238_._peg_._2727 | -
rxn09978_c: beta-glucosidase (methyl-alpha-D-glucoside) | H2O + alpha-Methyl-D-glucoside <=> D-Glucose + Methanol | cytosol | 3.2.1.21 | 1590_._238_._peg_._1441 | -
rxn09979_c: beta-glucosidase | H2O + beta-Methylglucoside <=> D-Glucose + Methanol | cytosol | 3.2.1.21 | 1590_._238_._peg_._1441 | -
rxn03462_c: Gal-beta1->3GalNAc-beta1->4Gal-beta1->4Glc-beta1->1'Cer galactohydrolase | H2O + GA1 <=> Galactose + GA2 | cytosol | 3.2.1.23 | 1590_._238_._peg_._1554 | -
rxn06752_c: rxn06752 | H2O + GM2 <=> Neu5Ac + GA2 | cytosol | 3.2.1.18 | 1590_._238_._peg_._1441 | -
rxn06394_c: rxn06394 | Neu5Ac + LacCer <=> H2O + GM3 | cytosol | 3.2.1.18 | 1590_._238_._peg_._1441 | -
rxn03467_c: rxn03467 | H2O + GT1b <=> Neu5Ac + GD1b | cytosol | 3.2.1.18 | 1590_._238_._peg_._1441 | -
rxn06760_c: rxn06760 | Neu5Ac + GM1 <=> H2O + GD1a | cytosol | 3.2.1.18 | 1590_._238_._peg_._1441 | -
rxn03185_c: rxn03185 | CMP-N-acetylneuraminate + GD1a <=> CMP + H+ + GT1b | cytosol | 2.4.99.8 | 1590_._238_._peg_._1103 | -
rxn06759_c: rxn06759 | CMP-N-acetylneuraminate + GM1 <=> CMP + H+ + GD1b | cytosol | 2.4.99.8 | 1590_._238_._peg_._1103 | -
rxn05814_c: ATP:nucleoside-phosphate phosphotransferase | ATP + Nucleoside phosphate <=> ADP + NDP | cytosol | 2.7.4.4 | 1590_._238_._peg_._1094 | -
rxn00953_c: L-Serine hydro-lyase (adding homocysteine) | L-Serine + Homocysteine <=> H2O + Cystathionine | cytosol | 4.2.1.22 | 1590_._238_._peg_._2773 or 1590_._238_._peg_._2773 | -
rxn08308_c: CDP-diacylglycerol synthetase (n-C14:1) | CTP + 1,2-ditetradec-7-enoyl-sn-glycerol 3-phosphate <=> PPi + H+ + CDP-1,2-ditetradec-7-enoylglycerol | cytosol | 2.7.7.41 | 1590_._238_._peg_._283 | -
rxn08971_c: NADH dehydrogenase (menaquinone-8 & 0 protons) | NADH + H+ + Menaquinone 8 => NAD + Menaquinol 8 | cytosol | 1.6.5.3 | 1590_._238_._peg_._2823 | -
rxn08976_c: quinone reductase | NADH + H+ + 2-Demethylmenaquinone 8 => NAD + 2-Demethylmenaquinol 8 | cytosol | 1.6.5.2, 1.6.5.3 | 1590_._238_._peg_._2823 | -
rxn02687_c: rxn02687 | NAD + (R)-Mandelate <=> NADH + H+ + Benzoylformate | cytosol | 1.1.1.379, 1.2.1.- | 1590_._238_._peg_._2076 | -
rxn02703_c: ATP:sedoheptulose 1-phosphotransferase | ATP + Volemulose <=> ADP + Sedoheptulose 1-phosphate | cytosol | 2.7.1.3 | 1590_._238_._peg_._2839 | -
rxn08521_c: reduced-riboflavin:NAD+ oxidoreductase | NADH + 2 H+ + Riboflavin <=> NAD + Reduced riboflavin | cytosol | 1.5.1.30, 1.5.1.41 | 1590_._238_._peg_._1106 | -
rxn02113_c: 2-Acetolactate carboxy-lyase | H+ + ALCTT => CO2 + ACTN | cytosol | 4.1.1.5 | 1590_._238_._peg_._263 | -
rxn10060_c: NAD kinase (dTTP) | NAD + TTP <=> NADP + H+ + dTDP | cytosol | 2.7.1.23 | 1590_._238_._peg_._434 | -
rxn12638_c: methionyl aminopeptidase | H2O + gly-pro-L => Glycine + L-Proline | cytosol | - | 1590_._238_._peg_._2774 or 1590_._238_._peg_._1110 | -
rxn10222_c: isotetradecanoyl-phosphatidate cytidylyltransferase | CTP + 1,2-diisotetradecanoyl-sn-glycerol 3-phosphate <=> PPi + H+ + CDP-1,2-diisotetradecanoylglycerol | cytosol | 2.7.7.41 | 1590_._238_._peg_._283 | -
rxn08792_c: lactate oxidation | L-Lactate + Ubiquinone-8 => Pyruvate + Ubiquinol-8 | cytosol | 1.1.2.3 | 1590_._238_._peg_._2316 or 1590_._238_._peg_._2485 or 1590_._238_._peg_._2636 or 1590_._238_._peg_._478 or 1590_._238_._peg_._762 | -
rxn02185_c: 2-Acetolactate pyruvate-lyase (carboxylating) | TPP + ALCTT <=> Pyruvate + 2-Hydroxyethyl-ThPP | cytosol | 2.2.1.6 | 1590_._238_._peg_._2391 | -
rxn03848_c: Biuret amidohydrolase | H2O + H+ + Biuret <=> CO2 + NH3 + Urea | cytosol | 3.5.1.84 | 1590_._238_._peg_._1692 or 1590_._238_._peg_._380 | -
rxn00798_c: D-ribose aldose-ketose-isomerase | D-Ribose <=> D-Ribulose | cytosol | 5.3.1.20 | 1590_._238_._peg_._1055 | -
rxn05450_c: 14-methyl-trans-pentadec-2-enoyl-ACP:NAD+ oxidoreductase (A-specific) | NADH + H+ + 14-methyl-trans-pentadec-2-enoyl-ACP => NAD + 14-methyl-pentadecanoyl-ACP | cytosol | 1.3.1.0 | 1590_._238_._peg_._1033 | -
rxn03406_c: Undecaprenyl-diphospho-N-acetylmuramoyl-(N-acetylglucosamine)- | ATP + NH3 + Undecaprenyl-diphospho-N-acetylmuramoyl-(N-acetylglucosamine)-L-alanyl-D-glutamyl-L-lysyl-D-alanyl-D-alanine => ADP + Phosphate + H+ + Undecaprenyl-diphospho-N-acetylmuramoyl-(N-acetylglucosamine)-L-alanyl-D-glutaminyl-L-lysyl-D-alanyl-D-alanine | cytosol | 6.3.1.2 | 1590_._238_._peg_._1125 | -
rxn05448_c: 10-methyl-trans-undec-2-enoyl-ACP:NAD+ oxidoreductase (A-specific) | NADH + H+ + 10-methyl-trans-undec-2-enoyl-ACP => NAD + 10-methyl-undecanoyl-ACP | cytosol | 1.3.1.0 | 1590_._238_._peg_._1033 | -
rxn05425_c: 10-methyl-undecanoyl-ACP:malonyl-[acyl-carrier-protein] C-acyltransferase (decarboxylating) | Malonyl-acyl-carrierprotein- + 10-methyl-undecanoyl-ACP => CO2 + ACP + 12-methyl-3-oxo-tridecanoyl-ACP | cytosol | 2.3.1.0 | (1590_._238_._peg_._1043 or 1590_._238_._peg_._578) and 1590_._238_._peg_._1039 | -
rxn05446_c: 6-methyl-trans-hept-2-enoyl-ACP:NAD+ oxidoreductase (A-specific) | NADH + H+ + 6-methyl-trans-hept-2-enoyl-ACP => NAD + 6-methyl-heptanoyl-ACP | cytosol | 1.3.1.0 | 1590_._238_._peg_._1033 | -
rxn05417_c: 6-methyl-heptanoyl-ACP:malonyl-[acyl-carrier-protein] C-acyltransferase (decarboxylating) | Malonyl-acyl-carrierprotein- + 6-methyl-heptanoyl-ACP => CO2 + ACP + 8-methyl-3-oxo-nonanoyl-ACP | cytosol | 2.3.1.0 | (1590_._238_._peg_._1043 or 1590_._238_._peg_._578) and 1590_._238_._peg_._1039 | -
rxn09562_c: guanylate kinase (GMP:dATP) | H+ + dATP + GMP <=> GDP + dADP | cytosol | - | 1590_._238_._peg_._1094 | -
rxn03282_c: rxn03282 | NAD + 5beta-Cholestane-3alpha,7alpha,26-triol <=> NADH + H+ + 3alpha,7alpha-Dihydroxy-5beta-cholestan-26-al | cytosol | 1.1.1.1 | 1590_._238_._peg_._1046 or 1590_._238_._peg_._1414 or 1590_._238_._peg_._1788 or 1590_._238_._peg_._2661 or 1590_._238_._peg_._824 | -
rxn01259_c: Isomaltose 6-alpha-D-glucanohydrolase | H2O + Brachiose => 2 D-Glucose | cytosol | 3.2.1.10 | 1590_._238_._peg_._1442 or 1590_._238_._peg_._2708 or 1590_._238_._peg_._2723 or 1590_._238_._peg_._2727 | -
rxn13784_c: RNA transcription | => RNA transcription | cytosol | - | 1590_._238_._peg_._1076 and 1590_._238_._peg_._1395 and 1590_._238_._peg_._220 and 1590_._238_._peg_._2347 and 1590_._238_._peg_._2379 and 1590_._238_._peg_._2380 and 1590_._238_._peg_._277 and 1590_._238_._peg_._666 and 1590_._238_._peg_._667 | -
rxn11684_c: farnesyl-diphosphate:farnesyl-diphosphate farnesyltransferase (4,4'-diapophytoene forming) | 2 PPi + 2 H+ + Dehydrosqualene => 2 Farnesyldiphosphate | cytosol | 2.5.1.96 | 1590_._238_._peg_._1952 | -
rxn02584_c: N-Methylhexanamide amidohydrolase | H2O + N-Methylhexanamide <=> Methanamine + Hexanoate | cytosol | 3.5.1.39 | 1590_._238_._peg_._803 | -
rxn08306_c: CDP-diacylglycerol synthetase (n-C12:0) | CTP + 1,2-didodecanoyl-sn-glycerol 3-phosphate <=> PPi + H+ + CDP-1,2-didodecanoylglycerol | cytosol | 2.7.7.41 | 1590_._238_._peg_._283 | -
rxn02379_c: alpha-D-Hexose 1-phosphate 1,6-phosphomutase | alpha-D-Hexose 1-phosphate <=> alpha-D-Hexose 6-phosphate | cytosol | 5.4.2.2 | 1590_._238_._peg_._1368 or 1590_._238_._peg_._690 | -
rxn01133_c: Acetyl-CoA:maltose O-acetyltransferase | Acetyl-CoA + Maltose => CoA + Acetyl-maltose | cytosol | 2.3.1.79 | 1590_._238_._peg_._2221 | -
rxn12643_c: aminopeptidase | H2O + Ala-Leu => L-Alanine + L-Leucine | cytosol | 3.4.13.18 | 1590_._238_._peg_._2774 or 1590_._238_._peg_._1110 | -
rxn10294_c: isotetradecanoyl-lipoteichoic acid synthesis (n=24), linked, unsubstituted | 24 CDPglycerol + Diglucosyl-1,2 diisotetradecanoylglycerol <=> 24 CMP + 24 H+ + Isotetradecanoyllipoteichoic acid (n=24), linked, unsubstituted | cytosol | 2.7.8.12 | 1590_._238_._peg_._2785 | -
rxn10321_c: isotetradecanoyl-lipoteichoic acid synthesis (n=24), unlinked, D-alanine substituted | 24 ATP + 24 D-Alanine + Isotetradecanoyllipoteichoic acid (n=24), linked, unsubstituted => 24 PPi + 24 AMP + 48 H+ + Isotetradecanoyllipoteichoic acid (n=24), linked, D-alanine substituted | cytosol | - | 1590_._238_._peg_._253 | -
rxn10303_c: isotetradecanoyl-lipoteichoic acid synthesis (n=24), linked, glucose substituted | 24 UDP-glucose + Isotetradecanoyllipoteichoic acid (n=24), linked, unsubstituted <=> 24 UDP + Isotetradecanoyllipoteichoic acid (n=24), linked, glucose substituted | cytosol | 2.4.1.52 | 1590_._238_._peg_._1344 or 1590_._238_._peg_._1345 or 1590_._238_._peg_._1346 or 1590_._238_._peg_._1351 | -
rxn05872_c: Secondary_alcohol:NAD+ oxidoreductase | NAD + Secondary alcohol <=> NADH + H+ + Ketone | cytosol | 1.1.1.1 | 1590_._238_._peg_._1046 or 1590_._238_._peg_._1414 or 1590_._238_._peg_._1788 or 1590_._238_._peg_._2661 or 1590_._238_._peg_._824 | -
rxn13782_c: Protein biosynthesis | => Protein biosynthesis | cytosol | - | (1590_._238_._peg_._1136 or 1590_._238_._peg_._603) and (1590_._238_._peg_._2385 or 1590_._238_._peg_._2523) and (1590_._238_._peg_._2431 or 1590_._238_._peg_._40) and 1590_._238_._peg_._1067 and 1590_._238_._peg_._1071 and 1590_._238_._peg_._1082 and 1590_._238_._peg_._1090 and 1590_._238_._peg_._1112 and 1590_._238_._peg_._1114 and 1590_._238_._peg_._1145 and 1590_._238_._peg_._1146 and 1590_._238_._peg_._1180 and 1590_._238_._peg_._1181 and 1590_._238_._peg_._1183 and 1590_._238_._peg_._1292 and 1590_._238_._peg_._1340 and 1590_._238_._peg_._1382 and 1590_._238_._peg_._1384 and 1590_._238_._peg_._1386 and 1590_._238_._peg_._1394 and 1590_._238_._peg_._222 and 1590_._238_._peg_._223 and 1590_._238_._peg_._2277 and 1590_._238_._peg_._2278 and 1590_._238_._peg_._2279 and 1590_._238_._peg_._231 and 1590_._238_._peg_._2333 and 1590_._238_._peg_._2334 and 1590_._238_._peg_._2346 and 1590_._238_._peg_._2348 and 1590_._238_._peg_._2349 and 1590_._238_._peg_._2353 and 1590_._238_._peg_._2354 and 1590_._238_._peg_._2355 and 1590_._238_._peg_._2356 and 1590_._238_._peg_._2357 and 1590_._238_._peg_._2358 and 1590_._238_._peg_._2359 and 1590_._238_._peg_._2360 and 1590_._238_._peg_._2361 and 1590_._238_._peg_._2362 and 1590_._238_._peg_._2363 and 1590_._238_._peg_._2364 and 1590_._238_._peg_._2365 and 1590_._238_._peg_._2366 and 1590_._238_._peg_._2367 and 1590_._238_._peg_._2368 and 1590_._238_._peg_._2369 and 1590_._238_._peg_._2370 and 1590_._238_._peg_._2371 and 1590_._238_._peg_._2372 and 1590_._238_._peg_._2376 and 1590_._238_._peg_._2377 and 1590_._238_._peg_._238 and 1590_._238_._peg_._239 and 1590_._238_._peg_._2473 and 1590_._238_._peg_._2478 and 1590_._238_._peg_._2515 and 1590_._238_._peg_._2546 and 1590_._238_._peg_._2564 and 1590_._238_._peg_._288 and 1590_._238_._peg_._353 and 1590_._238_._peg_._354 and 1590_._238_._peg_._404 and 1590_._238_._peg_._428 and 1590_._238_._peg_._595 and 1590_._238_._peg_._596 and 1590_._238_._peg_._608 and 1590_._238_._peg_._609 and 1590_._238_._peg_._777 and 1590_._238_._peg_._784 and 1590_._238_._peg_._881 and 1590_._238_._peg_._986 | -
rxn08310_c: CDP-diacylglycerol synthetase (n-C16:1) | CTP + 1,2-dihexadec-9-enoyl-sn-glycerol 3-phosphate <=> PPi + H+ + CDP-1,2-dihexadec-9-enoylglycerol | cytosol | 2.7.7.41 | 1590_._238_._peg_._283 | -
rxn10224_c: anteisopentadecanoyl-phosphatidate cytidylyltransferase | CTP + 1,2-dianteisopentadecanoyl-sn-glycerol 3-phosphate <=> PPi + H+ + CDP-1,2-dianteisopentadecanoylglycerol | cytosol | 2.7.7.41 | 1590_._238_._peg_._283 | -
rxn09989_c: Maltodextrin glucosidase (dextrin) | 5 H2O + Dextrin => 6 D-Glucose | cytosol | - | 1590_._238_._peg_._1442 or 1590_._238_._peg_._2708 or 1590_._238_._peg_._2723 or 1590_._238_._peg_._2727 | -
rxn02737_c: UDPglucosamine 4-epimerase | UDP-glucosamine <=> UDP-galactosamine | cytosol | 5.1.3.16 | 1590_._238_._peg_._1542 or 1590_._238_._peg_._335 or 1590_._238_._peg_._513 or 1590_._238_._peg_._632 | -
rxn08025_c: Arbutin 6-phosphate glucohydrolase | H2O + Arbutin-6P <=> D-glucose-6-phosphate + Quinol | cytosol | 3.2.1.86 | 1590_._238_._peg_._1283 or 1590_._238_._peg_._1509 or 1590_._238_._peg_._1510 or 1590_._238_._peg_._1513 or 1590_._238_._peg_._1761 or 1590_._238_._peg_._1854 or 1590_._238_._peg_._2234 or 1590_._238_._peg_._2235 or 1590_._238_._peg_._2843 | -
rxn04020_c: trehalose 6-phosphate:phosphate b-D-glucosyltransferase | Phosphate + Trehalose 6-phosphate <=> D-glucose-6-phosphate + beta-D-Glucose 1-phosphate | cytosol | 2.4.1.216 | 1590_._238_._peg_._1367 | -
rxn09992_c: 6-phospho-beta-glucosidase | H2O + Salicin-6P => D-glucose-6-phosphate + Saligenin | cytosol | - | 1590_._238_._peg_._1283 or 1590_._238_._peg_._1509 or 1590_._238_._peg_._1510 or 1590_._238_._peg_._1513 or 1590_._238_._peg_._1761 or 1590_._238_._peg_._1854 or 1590_._238_._peg_._2234 or 1590_._238_._peg_._2235 or 1590_._238_._peg_._2843 | -
rxn00265_c: citrate oxaloacetate-lyase (forming acetate from the pro-S carboxymethyl group of citrate) | Citrate <=> Acetate + Oxaloacetate | cytosol | 4.1.3.6 | 1590_._238_._peg_._2310 or 1590_._238_._peg_._2309 or 1590_._238_._peg_._2311 | -
rxn01754_c: ATP:erythritol 4-phosphotransferase | ATP + Phycite <=> ADP + D-Erythritol 4-phosphate | cytosol | 2.7.1.27 | 1590_._238_._peg_._2619 or 1590_._238_._peg_._2909 | -
rxn05460_c: 3-Oxooctodecanoyl-ACP:malonyl-[acyl-carrier-protein] C-acyltransferase (decarboxylating) | hexadecanoyl-acp + Malonyl-acyl-carrierprotein- => CO2 + ACP + 3-Oxooctodecanoyl-ACP | cytosol | 2.3.1.0 | (1590_._238_._peg_._1043 or 1590_._238_._peg_._578) and 1590_._238_._peg_._1039 | -
rxn04132_c: rxn04132 | H2O + 5-Hydroxyisourate => CO2 + H+ + (R)-Allantoin | cytosol | - | - | -
rxn08793_c: L-Lactate dehydrogenase (menaquinone) | L-Lactate + Menaquinone 8 => Pyruvate + Menaquinol 8 | cytosol | 1.1.2.3 | 1590_._238_._peg_._2316 or 1590_._238_._peg_._2485 or 1590_._238_._peg_._2636 or 1590_._238_._peg_._478 or 1590_._238_._peg_._762 | -
rxn03378_c: Se-Adenosylselenohomocysteine hydrolase | H2O + Se-Adenosylselenohomocysteine <=> Adenosine + Selenohomocysteine | cytosol | 3.3.1.1 | 1590_._238_._peg_._1052 | -
rxn03380_c: L-Serine hydro-lyase (adding homocysteine) | L-Serine + Selenohomocysteine <=> H2O + Selenocystathionine | cytosol | 4.2.1.22 | 1590_._238_._peg_._2773 | -
rxn10296_c: anteisopentadecanoyl-lipoteichoic acid synthesis (n=24), linked, unsubstituted | 24 CDPglycerol + Diglucosyl-1,2 dianteisopentadecanoylglycerol <=> 24 CMP + 24 H+ + Anteisopentadecanoyllipoteichoic acid (n=24), linked, unsubstituted | cytosol | 2.7.8.12 | 1590_._238_._peg_._2785 | -
rxn10305_c: anteisopentadecanoyl-lipoteichoic acid synthesis (n=24), linked, glucose substituted | 24 UDP-glucose + Anteisopentadecanoyllipoteichoic acid (n=24), linked, unsubstituted <=> 24 UDP + Anteisopentadecanoyllipoteichoic acid (n=24), linked, glucose substituted | cytosol | 2.4.1.52 | 1590_._238_._peg_._1344 or 1590_._238_._peg_._1345 or 1590_._238_._peg_._1346 or 1590_._238_._peg_._1351 | -
rxn10323_c: anteisopentadecanoyl-lipoteichoic acid synthesis (n=24), unlinked, D-alanine substituted | 24 ATP + 24 D-Alanine + Anteisopentadecanoyllipoteichoic acid (n=24), linked, unsubstituted => 24 PPi + 24 AMP + 47 H+ + Anteisopentadecanoyllipoteichoic acid (n=24), linked, D-alanine substituted | cytosol | - | 1590_._238_._peg_._253 | -
rxn06197_c: ATP:protein-L-histidine N(pi)-phosphotransferase | ATP + Protein histidine <=> ADP + H+ + Protein N-pros-phosphohistidine | cytosol | 2.7.13.1 | 1590_._238_._peg_._2743 or 1590_._238_._peg_._2820 or 1590_._238_._peg_._954 | -
rxn08312_c: CDP-diacylglycerol synthetase (n-C18:1) | CTP + 1,2-dioctadec-11-enoyl-sn-glycerol 3-phosphate <=> PPi + H+ + CDP-1,2-dioctadec-11-enoylglycerol | cytosol | 2.7.7.41 | 1590_._238_._peg_._283 | -
rxn06750_c: rxn06750 | CMP-N-acetylneuraminate + GM2 <=> CMP + H+ + GD2 | cytosol | 2.4.99.8 | 1590_._238_._peg_._1103 | -
rxn08309_c: CDP-diacylglycerol synthetase (n-C16:0) | CTP + 1,2-dihexadecanoyl-sn-glycerol 3-phosphate <=> PPi + H+ + CDP-1,2-dihexadecanoylglycerol | cytosol | 2.7.7.41 | 1590_._238_._peg_._283 | -
rxn03892_c: PPTT | Isopentenyldiphosphate + pendp => PPi + H+ + all-trans-Hexaprenyl diphosphate | cytosol | 2.5.1.-, 2.5.1.33 | (1590_._238_._peg_._2291 or 1590_._238_._peg_._2345) or 1590_._238_._peg_._2344 | -
rxn03891_c: trans-hexaprenyltranstransferase | Isopentenyldiphosphate + all-trans-Hexaprenyl diphosphate => PPi + H+ + all-trans-Heptaprenyl diphosphate | cytosol | 2.5.1.-, 2.5.1.30 | (1590_._238_._peg_._2291 or 1590_._238_._peg_._2345) and 1590_._238_._peg_._2344 | -
rxn12008_c: rxn12008 | Isopentenyldiphosphate + all-trans-Heptaprenyl diphosphate => PPi + H+ + Farnesylfarnesylgeraniol | cytosol | 2.5.1.- | - | -
rxn05445_c: 4-methyl-trans-pent-2-enoyl-ACP:NAD+ oxidoreductase (A-specific) | NADH + H+ + 4-methyl-trans-pent-2-enoyl-ACP => NAD + 4-methyl-pentanoyl-ACP | cytosol | 1.3.1.0 | 1590_._238_._peg_._1033 | -
rxn05413_c: 4-methyl-pentanoyl-ACP:malonyl-[acyl-carrier-protein] C-acyltransferase (decarboxylating) | Malonyl-acyl-carrierprotein- + 4-methyl-pentanoyl-ACP => CO2 + ACP + 6-methyl-3-oxo-heptanoyl-ACP | cytosol | 2.3.1.0 | (1590_._238_._peg_._1043 or 1590_._238_._peg_._578) and 1590_._238_._peg_._1039 | -
rxn05449_c: 12-methyl-trans-tridec-2-enoyl-ACP:NAD+ oxidoreductase (A-specific) | NADH + H+ + 12-methyl-trans-tridec-2-enoyl-ACP => NAD + 12-methyl-tridecanoyl-ACP | cytosol | 1.3.1.0 | 1590_._238_._peg_._1033 | -
rxn05429_c: 12-methyl-tridecanoyl-ACP:malonyl-[acyl-carrier-protein] C-acyltransferase (decarboxylating) | Malonyl-acyl-carrierprotein- + 12-methyl-tridecanoyl-ACP => CO2 + ACP + 14-methyl-3-oxo-pentadecanoyl-ACP | cytosol | 2.3.1.0 | (1590_._238_._peg_._1043 or 1590_._238_._peg_._578) and 1590_._238_._peg_._1039 | -
rxn06870_c: [Protein]-L-serine epimerase | Protein serine <=> [Protein]-D-serine | cytosol | 5.1.1.16 | 1590_._238_._peg_._978 | -
rxn00773_c: ADP:D-ribose-5-phosphate adenylyltransferase | ADP + ribose-5-phosphate <=> Phosphate + ADPribose | cytosol | 2.7.7.35 | 1590_._238_._peg_._2782 | -
rxn10295_c: isopentadecanoyl-lipoteichoic acid synthesis (n=24), linked, unsubstituted | 24 CDPglycerol + Diglucosyl-1,2 diisopentadecanoylglycerol <=> 24 CMP + 24 H+ + Isopentadecanoyllipoteichoic acid (n=24), linked, unsubstituted | cytosol | 2.7.8.12 | 1590_._238_._peg_._2785 | -
rxn10304_c: isopentadecanoyl-lipoteichoic acid synthesis (n=24), linked, glucose substituted | 24 UDP-glucose + Isopentadecanoyllipoteichoic acid (n=24), linked, unsubstituted <=> 24 UDP + Isopentadecanoyllipoteichoic acid (n=24), linked, glucose substituted | cytosol | 2.4.1.52 | 1590_._238_._peg_._1344 or 1590_._238_._peg_._1345 or 1590_._238_._peg_._1346 or 1590_._238_._peg_._1351 | -
rxn10322_c: isopentadecanoyl-lipoteichoic acid synthesis (n=24), unlinked, D-alanine substituted | 24 ATP + 24 D-Alanine + Isopentadecanoyllipoteichoic acid (n=24), linked, unsubstituted => 24 PPi + 24 AMP + 48 H+ + Isopentadecanoyllipoteichoic acid (n=24), linked, D-alanine substituted | cytosol | - | 1590_._238_._peg_._253 | -
rxn06728_c: CMP-N-acetylneuraminate:alpha-N-acetylneuraminyl-2,3-beta-D-galactoside alpha-2,8-N-acetylneuraminyltransferase | CMP-N-acetylneuraminate + alpha-N-Acetylneuraminyl-2,3-beta-D-galactosyl-R <=> CMP + H+ + alpha-N-Acetylneuraminyl-2,8-alpha-N-acetylneuraminyl-2,3-beta-D- galactosyl-R | cytosol | 2.4.99.8 | 1590_._238_._peg_._1103 | -
rxn02391_c: Lysolecithin 2,3-acylmutase | 3-Lysolecithin <=> 2-Lysolecithin | cytosol | 5.4.1.1 | 1590_._238_._peg_._2922 | -
rxn06322_c: ADP:alpha-D-aldose-1-phosphate adenylyltransferase | ADP + beta-L-Aldose 1-phosphate <=> Phosphate + H+ + ADP-aldose | cytosol | 2.7.7.36 | 1590_._238_._peg_._1300 | -
rxn10223_c: isopentadecanoyl-phosphatidate cytidylyltransferase | CTP + 1,2-diisopentadecanoyl-sn-glycerol 3-phosphate <=> PPi + H+ + CDP-1,2-diisopentadecanoylglycerol | cytosol | 2.7.7.41 | 1590_._238_._peg_._283 | -
rxn01241_c: Dihydrolipoamide:NAD+ oxidoreductase | NAD + Dihydrolipoamide <=> NADH + H+ + Lipoamide | cytosol | 1.8.1.4 | 1590_._238_._peg_._376 | -
rxn00608_c: 6-phospho-beta-D-glucosyl-(1->4)-D-glucose 6-phosphoglucohydrolase | H2O + cellobiose 6-phoshate => D-Glucose + D-glucose-6-phosphate | cytosol | 3.2.1.86 | (1590_._238_._peg_._1283 or 1590_._238_._peg_._1509 or 1590_._238_._peg_._1510 or 1590_._238_._peg_._1513 or 1590_._238_._peg_._1761 or 1590_._238_._peg_._1854 or 1590_._238_._peg_._2234 or 1590_._238_._peg_._2235 or 1590_._238_._peg_._2843) or (1590_._238_._peg_._1283 or 1590_._238_._peg_._1509 or 1590_._238_._peg_._1510 or 1590_._238_._peg_._1513 or 1590_._238_._peg_._1761 or 1590_._238_._peg_._1854 or 1590_._238_._peg_._2234 or 1590_._238_._peg_._2235 or 1590_._238_._peg_._2843) | -
rxn05447_c: 8-methyl-trans-non-2-enoyl-ACP:NAD+ oxidoreductase (A-specific) | NADH + H+ + 8-methyl-trans-non-2-enoyl-ACP => NAD + 8-methyl-nonanoyl-ACP | cytosol | 1.3.1.0 | 1590_._238_._peg_._1033 | -
rxn05421_c: 8-methyl-nonanoyl-ACP:malonyl-[acyl-carrier-protein] C-acyltransferase (decarboxylating) | Malonyl-acyl-carrierprotein- + 8-methyl-nonanoyl-ACP => CO2 + ACP + 10-methyl-3-oxo-undecanoyl-ACP | cytosol | 2.3.1.0 | (1590_._238_._peg_._1043 or 1590_._238_._peg_._578) and 1590_._238_._peg_._1039 | -
rxn10290_c: myristoyl-lipoteichoic acid synthesis (n=24), linked, unsubstituted | 24 CDPglycerol + Diglucosyl-1,2 dimyristoylglycerol <=> 24 CMP + 24 H+ + Myristoyllipoteichoic acid (n=24), linked, unsubstituted | cytosol | 2.7.8.12 | 1590_._238_._peg_._2785 | -
rxn10317_c: myristoyl-lipoteichoic acid synthesis (n=24), unlinked, D-alanine substituted | 24 ATP + 24 D-Alanine + Myristoyllipoteichoic acid (n=24), linked, unsubstituted => 24 PPi + 24 AMP + 50 H+ + Myristoyllipoteichoic acid (n=24), linked, D-alanine substituted | cytosol | - | 1590_._238_._peg_._253 | -
rxn10299_c: myristoyl-lipoteichoic acid synthesis (n=24), linked, glucose substituted | 24 UDP-glucose + Myristoyllipoteichoic acid (n=24), linked, unsubstituted <=> 24 UDP + Myristoyllipoteichoic acid (n=24), linked, glucose substituted | cytosol | 2.4.1.52 | 1590_._238_._peg_._1344 or 1590_._238_._peg_._1345 or 1590_._238_._peg_._1346 or 1590_._238_._peg_._1351 | -
rxn03409_c: Undecaprenyl-diphospho-N-acetylmuramoyl-(N-acetylglucosamine)- | ATP + NH3 + Undecaprenyl-diphospho-N-acetylmuramoyl--N-acetylglucosamine-L-ala-D-glu-meso-2-6-diaminopimeloyl-D-ala-D-ala => ADP + Phosphate + H+ + Undecaprenyl-diphospho-N-acetylmuramoyl-(N-acetylglucosamine)-L-alanyl-D-glutaminyl-meso-2,6-diaminopimeloyl-D-alanyl-D-alanine | cytosol | 6.3.1.2 | 1590_._238_._peg_._1125 | -
rxn10192_c: CDP-glycerol:poly(glycerophosphate) glycerophosphotransferase | 45 CDPglycerol + N-Acetyl-beta-D-mannosaminyl-1,4-N-acetyl-D- glucosaminyldiphosphoundecaprenol <=> 45 CMP + 45 H+ + Prenol-45n teichoic acid | cytosol | 2.7.8.12 | 1590_._238_._peg_._2785 | -
rxn10193_c: Poly(glycerol-phosphate) alpha-glucosyltransferase | 45 UDP-glucose + Prenol-45n teichoic acid <=> 45 UDP + Prenol-45n teichoic acid-glucose substituted | cytosol | 2.4.1.52 | 1590_._238_._peg_._1344 or 1590_._238_._peg_._1345 or 1590_._238_._peg_._1346 or 1590_._238_._peg_._1351 | -
rxn10191_c: D-alanine-poly(phosphoribitol) ligase | 45 ATP + 45 D-Alanine + Prenol-45n teichoic acid => 45 PPi + 45 AMP + 90 H+ + Prenol-45n teichoic acid-alanine substituted | cytosol | 6.1.1.13 | 1590_._238_._peg_._253 and 1590_._238_._peg_._255 and 1590_._238_._peg_._256 | -
rxn10052_c: adenylate kinase (Inorganic triphosphate) | AMP + Triphosphate <=> ADP + PPi | cytosol | - | 1590_._238_._peg_._2351 | -
rxn04133_c: rxn04133 | H2O + 5-Hydroxyisourate => CO2 + H+ + Allantoin | cytosol | - | - | -
rxn02907_c: 11-Deoxycorticosterone ketol-isomerase | DOC <=> 20-Hydroxy-3-oxopregn-4-en-21-al | cytosol | 5.3.1.21 | 1590_._238_._peg_._1459 | -
rxn10289_c: palmitoyl-lipoteichoic acid synthesis (n=24), linked, unsubstituted | 24 CDPglycerol + Diglucosyl-1,2 dipalmitoylglycerol <=> 24 CMP + 24 H+ + Palmitoyllipoteichoic acid (n=24), linked, unsubstituted | cytosol | 2.7.8.12 | 1590_._238_._peg_._2785 | -
rxn10298_c: palmitoyl-lipoteichoic acid synthesis (n=24), linked, glucose substituted | 24 UDP-glucose + Palmitoyllipoteichoic acid (n=24), linked, unsubstituted <=> 24 UDP + Palmitoyllipoteichoic acid (n=24), linked, glucose substituted | cytosol | 2.4.1.52 | 1590_._238_._peg_._1344 or 1590_._238_._peg_._1345 or 1590_._238_._peg_._1346 or 1590_._238_._peg_._1351 | -
rxn10316_c: palmitoyl-lipoteichoic acid synthesis (n=24), unlinked, D-alanine substituted | 24 ATP + 24 D-Alanine + Palmitoyllipoteichoic acid (n=24), linked, unsubstituted => 24 PPi + 24 AMP + 48 H+ + Palmitoyllipoteichoic acid (n=24), linked, D-alanine substituted | cytosol | - | 1590_._238_._peg_._253 | -
rxn00231_c: Acetamide amidohydrolase | H2O + Acetamide => NH3 + Acetate | cytosol | 3.5.1.4 | 1590_._238_._peg_._2565 | -
rxn09296_c: hydrogen peroxide reductase (thioredoxin) | H2O2 + trdrd => 2 H2O + trdox | cytosol | 1.11.1.- | Thioredoxin or Thioredoxin or Thioredoxin | -
rxn05464_c: trans-Octodec-2-enoyl-ACP:NAD+ oxidoreductase (A-specific) | NADH + H+ + trans-Octodec-2-enoyl-ACP => NAD + Octodecanoyl-ACP | cytosol | 1.3.1.0 | 1590_._238_._peg_._1033 | -
rxn08307_c: CDP-diacylglycerol synthetase (n-C14:0) | CTP + 1,2-ditetradecanoyl-sn-glycerol 3-phosphate <=> PPi + H+ + CDP-1,2-ditetradecanoylglycerol | cytosol | 2.7.7.41 | 1590_._238_._peg_._283 | -
rxn00905_c: 2-dehydropantoate formaldehyde-lyase (3-methyl-2-oxobutanoate-forming) | 2-Dehydropantoate <=> Formaldehyde + 3-Methyl-2-oxobutanoate | cytosol | 2.1.2.11, 4.1.2.12 | 1590_._238_._peg_._2183 | -
rxn03618_c: formaldehyde:NAD+ oxidoreductase (mycothiol-formylating) | NAD + Formaldehyde + Mycothiol <=> NADH + H+ + S-Formylmycothiol | cytosol | 1.2.1.-, 1.2.1.66 | 1590_._238_._peg_._2076 | -
rxn11584_c: rxn11584 | H2O + Aryl dialkyl phosphate <=> H+ + Phenol + Dialkyl phosphate | cytosol | 3.1.8.1 | 1590_._238_._peg_._634 | -
rxn08843_c: Lysophospholipase L2 (2-acylglycerophosphoethanolamine, n-C18:0) | H+ + Glycerophosphoethanolamine + ocdca => H2O + 2-Acyl-sn-glycero-3-phosphoethanolamine (n-C18:0) | cytosol | 3.1.1.5 | - | -
rxn09135_c: Phospholipase A1 (phosphatidylethanolamine, n-C18:0) (periplasm) | H+ + ocdca + 2-Acyl-sn-glycero-3-phosphoethanolamine (n-C18:0) => H2O + phosphatidylethanolamine dioctadecanoyl | cytosol | 3.1.1.32 | - | -
rxn08850_c: Lysophospholipase L2 (2-acylglycerophosphoglycerol, n-C18:0) | H+ + ocdca + Glycerophosphoglycerol => H2O + 2-Acyl-sn-glycero-3-phosphoglycerol octadecanoyl | cytosol | 3.1.1.5 | - | -
rxn09142_c: Phospholipase A1 (phosphatidylglycerol, n-C18:0) (periplasm) | H+ + ocdca + 2-Acyl-sn-glycero-3-phosphoglycerol octadecanoyl => H2O + Phosphatidylglycerol dioctadecanoyl | cytosol | 3.1.1.32 | - | -
rxn10336_c: stearoyl-cardiolipin synthase | 2 Phosphatidylglycerol dioctadecanoyl => Glycerol + Stearoylcardiolipin (B. subtilis) | cytosol | - | - | -
rxn12224_c: 2-octaprenyl-6-methoxyphenol hydroxylase | O2 + 2-Octaprenyl-6-methoxyphenol => H2O + 2-Octaprenyl-6-methoxy-1,4-benzoquinone | cytosol | - | - | -
rxn10197_c: TECA4S | H2O + 30 UDP-glucose + 30 UDP-N-acetyl-D-galactosamine => 30 UDP + 30 H+ + 30 UMP + tcam | cytosol | - | - | -
rxn12225_c: 2-octaprenylphenol hydroxylase | O2 + 2 2-Octaprenylphenol => 2 2-Octaprenyl-6-hydroxyphenol | cytosol | - | - | -
rxn13399_c: Squalene epoxidase, endoplasmic reticular (NAD) | H2O + NAD + Squalene 2,3-oxide => NADH + O2 + H+ + Supraene | cytosol | - | - | -
rxn00137_c: Adenosine 3',5'-bisphosphate 3'-phosphohydrolase | H2O + Adenosine 3-5-bisphosphate => Phosphate + AMP | cytosol | 3.1.3.7 | - | -
rxn11944_c: Methyltransferase | S-Adenosyl-L-methionine + Tetrahydropteroyltri-L-glutamate => S-Adenosyl-homocysteine + H+ + 5-Methyltetrahydropteroyltri-L-glutamate | cytosol | 2.1.1.- | 1590_._238_._peg_._1302 or 1590_._238_._peg_._137 | -
rxn06372_c: S-Adenosyl-L-methionine:unsaturated-phospholipid methyltransferase (methenylating) | S-Adenosyl-L-methionine + Phospholipid olefinic fatty acid <=> S-Adenosyl-homocysteine + H+ + Phospholipid methylene fatty acid | cytosol | 2.1.1.16 | 1590_._238_._peg_._1583 | -
rxn13661_c: S-adenosylmethione:2-demthylmenaquinone methyltransferase (menaquinone 7) | S-Adenosyl-homocysteine + H+ + Menaquinone 7 => S-Adenosyl-L-methionine + 2dmmq7 | cytosol | - | - | -
rxn05267_c: 1,4-dihydroxy-2-naphthoate octaprenyltransferase | NADH + CO2 + PPi + H+ + 2dmmq7 => NAD + 1-4-Dihydroxy-2-naphthoate + all-trans-Heptaprenyl diphosphate | cytosol | - | - | -
rxn12158_c: ADP:alpha-D-aldose-1-phosphate adenylyltransferase | ADP + Glucose-1-phosphate <=> Phosphate + ADPglucose | cytosol | 2.7.7.36 | 1590_._238_._peg_._1300 | -
rxn08615_c: glycogen synthase (ADPGlc) | ADPglucose + glycogen(n-1) <=> ADP + Glycogen | cytosol | 2.4.1.21 | 1590_._238_._peg_._1372 | -
rxn05740_c: 1,4-alpha-glucan-branching enzyme | Phosphate + Glycogen <=> Glucose-1-phosphate + glycogen(n-1) | cytosol | - | 1590_._238_._peg_._1371 | -
rxn06672_c: biotin-carboxyl-carrier-protein:carbon-dioxide ligase (ADP-forming) | ATP + H2CO3 + Holo-[carboxylase] <=> ADP + Phosphate + H+ + Carboxybiotin-carboxyl-carrier protein | cytosol | 6.3.4.14 | (1590_._238_._peg_._1036 or 1590_._238_._peg_._580) and 1590_._238_._peg_._2651 | -
rxn06673_c: Acetyl-CoA:carbon-dioxide ligase (ADP-forming) | Acetyl-CoA + Carboxybiotin-carboxyl-carrier protein => Malonyl-CoA + Holo-[carboxylase] | cytosol | 6.4.1.2 | (1590_._238_._peg_._1035 or 1590_._238_._peg_._581) and 1590_._238_._peg_._1034 | -